Cardiolipin Biosynthesis CL(i-12:0/i-22:0/i-13:0/i-24:0) (SMP0054436, PW055344)

Organism: Homo sapiens
Category: Disease

Summary
Cardiolipin (CL) is an important component of the inner mitochondrial membrane where it constitutes about 20% of the total lipid composition. It is essential for the optimal function of numerous enzymes that are involved in mitochondrial energy metabolism. (Wikipedia) Cardiolipin biosynthesis occurs mainly in the mitochondria, but there also exists an alternative synthesis route for CDP-diacylglycerol that takes place in the endoplasmic reticulum. This second route may supplement this pathway. All membrane-localized enzymes are coloured dark green in the image. First, dihydroxyacetone phosphate (or glycerone phosphate) from glycolysis is used by the cytosolic enzyme glycerol-3-phosphate dehydrogenase [NAD(+)] to synthesize sn-glycerol 3-phosphate. Second, the mitochondrial outer membrane enzyme glycerol-3-phosphate acyltransferase esterifies an acyl-group to the sn-1 position of sn-glycerol 3-phosphate to form 1-acyl-sn-glycerol 3-phosphate (lysophosphatidic acid or LPA). Third, the enzyme 1-acyl-sn-glycerol-3-phosphate acyltransferase converts LPA into phosphatidic acid (PA or 1,2-diacyl-sn-glycerol 3-phosphate) by esterifying an acyl-group to the sn-2 position of the glycerol backbone. PA is then transferred to the inner mitochondrial membrane to continue cardiolipin synthesis. Fourth, magnesium-dependent phosphatidate cytidylyltransferase catalyzes the conversion of PA into CDP-diacylglycerol. Fifth, CDP-diacylglycerol--glycerol-3-phosphate 3-phosphatidyltransferase synthesizes phosphatidylglycerophosphate (PGP). Sixth, phosphatidylglycerophosphatase and protein-tyrosine phosphatase dephosphorylates PGP to form phosphatidylglycerol (PG). Last, cardiolipin synthase catalyzes the synthesis of cardiolipin by transferring a phosphatidyl group from a second CDP-diacylglycerol to PG. It requires a divalent metal cation cofactor. Newly synthesized cardiolipins undergo remodeling, a process carried out by the enzyme tafazzin. A mutated tafazzin gene disrupts this post-synthetic remodeling and causes Barth syndrome (BTHS), an X-linked human disease (PMID: 16973164). BTHS patients seem to lack acyl specificity and consequently, many potential cardiolipin species can exist (PMID: 16226238).

Proteins
Phosphatidate cytidylyltransferase 2 (CDS2, O95674); Cardiolipin synthase (CRLS1, Q9UJA2); CDP-diacylglycerol--glycerol-3-phosphate 3-phosphatidyltransferase, mitochondrial (PGS1, Q32NB8); Glycerol-3-phosphate acyltransferase 1, mitochondrial (GPAM, Q9HCL2); Glycerol-3-phosphate dehydrogenase [NAD(+)], cytoplasmic (GPD1, P21695); Phosphatidylglycerophosphatase and protein-tyrosine phosphatase 1 (PTPMT1, Q8WUK0); 1-acyl-sn-glycerol-3-phosphate acyltransferase epsilon (AGPAT5, Q9NUQ2)

Metabolites
CDP-DG(i-12:0/i-22:0); CDP-DG(i-13:0/i-24:0); CL(i-12:0/i-22:0/i-13:0/i-24:0); Coenzyme A; Cytidine monophosphate; Cytidine triphosphate; Dihydroxyacetone phosphate; Glycerol 3-phosphate; Hydrogen Ion; Isodocosanoyl-CoA; Isododecanoyl-CoA; LPA(i-12:0/0:0); NAD; NADH; PA(i-12:0/i-22:0); PG(i-12:0/i-22:0); PGP(i-12:0/i-22:0); Phosphate; Pyrophosphate; Water

Steps
1. NADH + Dihydroxyacetone phosphate + Hydrogen Ion => NAD + Glycerol 3-phosphate; catalyst: Glycerol-3-phosphate dehydrogenase [NAD(+)], cytoplasmic (GPD1)
2. Isododecanoyl-CoA + Glycerol 3-phosphate => Coenzyme A + LPA(i-12:0/0:0); catalyst: Glycerol-3-phosphate acyltransferase 1, mitochondrial (GPAM)
3. LPA(i-12:0/0:0) + Isodocosanoyl-CoA => Coenzyme A + PA(i-12:0/i-22:0); catalyst: 1-acyl-sn-glycerol-3-phosphate acyltransferase epsilon (AGPAT5)
4. PA(i-12:0/i-22:0) + Cytidine triphosphate => CDP-DG(i-12:0/i-22:0) + Pyrophosphate; catalyst: Phosphatidate cytidylyltransferase 2 (CDS2); EC 2.7.7.41
5. CDP-DG(i-12:0/i-22:0) + Glycerol 3-phosphate => Cytidine monophosphate + PGP(i-12:0/i-22:0); catalyst: CDP-diacylglycerol--glycerol-3-phosphate 3-phosphatidyltransferase, mitochondrial (PGS1); EC 2.7.8.5
6. Water + PGP(i-12:0/i-22:0) => PG(i-12:0/i-22:0) + Phosphate; catalyst: Phosphatidylglycerophosphatase and protein-tyrosine phosphatase 1 (PTPMT1)
7. PG(i-12:0/i-22:0) + CDP-DG(i-13:0/i-24:0) => Cytidine monophosphate + CL(i-12:0/i-22:0/i-13:0/i-24:0); catalyst: Cardiolipin synthase (CRLS1)

Linked pathways
Glycolysis via Dihydroxyacetone phosphate

References
PMID 16678169, PMID 21173190, PMID 22409430, PMID 18238778, PMID 16460752, PMID 24549054, PMID 7772607, PMID 14702039, PMID 17974005